EMBL GEMs Pseudomonas alcaligenes NEB 585: Other Amino Acid Metabolism
Organism: Pseudomonas alcaligenes NEB 585
3 reactions and 3 genes.
The model file names no subsystems; reactions are grouped by the subsystem or pathway that their identifiers have in BiGG, VMH, KEGG or MetaCyc, so a group may be only a fragment of its pathway.

- H2O + Acetamide -> Acetate + Ammonium in the cytosol. Amidase (EC 3.5.1.4), encoded by WP_061905350.1.
- Choline + Nicotinamide adenine dinucleotide -> Betaine aldehyde + H+ + Nicotinamide adenine dinucleotide - reduced in the cytosol. Choline dehydrogenase (EC 1.1.1.1), encoded by WP_061905165.1.
- D-Alanine + H2O + O2 -> Hydrogen peroxide + Ammonium + Pyruvate in the cytosol. D amino acid oxidase (EC 1.4.3.3), encoded by WP_061905390.1.

Genes: WP_061905350.1, WP_061905165.1, WP_061905390.1